Fatty acid biosynthesis in Klebsiella pneumoniae (metagenomic species pangenome msp_0030)
Subsystem of Gut microbiome atlas model msp_0030, a genome-scale metabolic model of Klebsiella pneumoniae (metagenomic species pangenome msp_0030). It holds 46 reactions.
The model file names no subsystems; reactions are grouped by the subsystem or pathway that their identifiers have in BiGG, VMH, KEGG or MetaCyc, so a group may be only a fragment of its pathway.

- ATP + Acetyl-CoA + H2CO3 ⇌ ADP + Phosphate + H+ + Malonyl-CoA in the cytosol. Acetyl-CoA:carbon-dioxide ligase (ADP-forming) (EC 6.4.1.2), no gene assigned.
- Malonyl-CoA + ACP ⇌ CoA + Malonyl-acyl-carrierprotein- in the cytosol. malonyl-ACP:[acyl-carrier-protein] transferase (EC 2.3.1.0, 2.3.1.39, 2.3.1.85, 2.3.1.86), no gene assigned.
- H+ + Octanoyl-ACP + Malonyl-acyl-carrierprotein- → CO2 + 3-oxodecanoyl-acp + ACP in the cytosol. Octanoyl-[acyl-carrier protein]:malonyl-[acyl-carrier-protein] (EC 2.3.1.41, 2.3.1.85, 2.3.1.86, 2.3.1.179, 2.3.1.180), no gene assigned.
- NADPH + H+ + 3-oxodecanoyl-acp → NADP + (R)-3-Hydroxydecanoyl-[acyl-carrier protein] in the cytosol. (3R)-3-Hydroxydecanoyl-[acyl-carrier-protein]:NADP+ oxidoreductase (EC 1.1.1.100, 2.3.1.85, 2.3.1.86), no gene assigned.
- (R)-3-Hydroxydecanoyl-[acyl-carrier protein] ⇌ H2O + (2E)-Decenoyl-[acp] in the cytosol. (3R)-3-Hydroxybutanoyl-[acyl-carrier-protein] hydro-lyase (EC 2.3.1.85, 2.3.1.86, 4.2.1.58, 4.2.1.60, 4.2.1.61), no gene assigned.
- NADH + H+ + (2E)-Decenoyl-[acp] → NAD + Decanoyl-ACP in the cytosol. Decanoyl-[acyl-carrier protein]:malonyl-CoA (EC 1.3.1.9, 2.3.1.86), no gene assigned.
- H+ + Decanoyl-ACP + Malonyl-acyl-carrierprotein- → CO2 + 3-oxododecanoyl-acp + ACP in the cytosol. Decanoyl-[acyl-carrier protein]:malonyl-[acyl-carrier-protein] (EC 2.3.1.41, 2.3.1.85, 2.3.1.86, 2.3.1.179, 2.3.1.180), no gene assigned.
- NADPH + H+ + 3-oxododecanoyl-acp → NADP + D-3-Hydroxydodecanoyl-[acp] in the cytosol. (3R)-3-Hydroxydodecanoyl-[acyl-carrier-protein]:NADP+ oxidoreductase (EC 1.1.1.100, 2.3.1.85, 2.3.1.86), no gene assigned.
- D-3-Hydroxydodecanoyl-[acp] ⇌ H2O + (2E)-Dodecenoyl-[acp] in the cytosol. (3R)-3-Hydroxybutanoyl-[acyl-carrier-protein] hydro-lyase (EC 2.3.1.85, 2.3.1.86, 4.2.1.58, 4.2.1.60, 4.2.1.61), no gene assigned.
- NADH + H+ + (2E)-Dodecenoyl-[acp] → NAD + Dodecanoyl-ACP in the cytosol. Dodecanoyl-[acyl-carrier protein]:malonyl-CoA (EC 1.3.1.9, 2.3.1.86), no gene assigned.
- H+ + Dodecanoyl-ACP + Malonyl-acyl-carrierprotein- → CO2 + 3-oxotetradecanoyl-acp + ACP in the cytosol. dodecanoyl-[acyl-carrier-protein]:malonyl-[acyl-carrier-protein] (EC 2.3.1.41, 2.3.1.85, 2.3.1.86, 2.3.1.179, 2.3.1.180), no gene assigned.
- NADPH + H+ + 3-oxotetradecanoyl-acp → NADP + HMA in the cytosol. (3R)-3-Hydroxytetradecanoyl-[acyl-carrier-protein]:NADP+ (EC 1.1.1.100, 2.3.1.85, 2.3.1.86), no gene assigned.
- HMA ⇌ H2O + (2E)-Tetradecenoyl-[acp] in the cytosol. (3R)-3-Hydroxypalmitoyl-[acyl-carrier-protein] hydro-lyase (EC 2.3.1.85, 2.3.1.86, 4.2.1.61), no gene assigned.
- NADH + H+ + (2E)-Tetradecenoyl-[acp] → NAD + Myristoyl-ACP in the cytosol. Tetradecanoyl-[acyl-carrier protein]:malonyl-CoA (EC 1.3.1.9, 2.3.1.86), no gene assigned.
- H+ + Myristoyl-ACP + Malonyl-acyl-carrierprotein- → CO2 + 3-oxohexadecanoyl-acp + ACP in the cytosol. Tetradecanoyl-[acyl-carrier protein]:malonyl-[acyl-carrier-protein] (EC 2.3.1.41, 2.3.1.85, 2.3.1.86, 2.3.1.179, 2.3.1.180), no gene assigned.
- NADPH + H+ + 3-oxohexadecanoyl-acp → NADP + R-3-hydroxypalmitoyl-acyl-carrierprotein- in the cytosol. (3R)-3-Hydroxypalmitoyl-[acyl-carrier-protein]:NADP+ oxidoreductase (EC 1.1.1.100, 2.3.1.85, 2.3.1.86), no gene assigned.
- R-3-hydroxypalmitoyl-acyl-carrierprotein- ⇌ H2O + (2E)-Hexadecenoyl-[acp] in the cytosol. (3R)-3-Hydroxypalmitoyl-[acyl-carrier-protein] hydro-lyase (EC 2.3.1.85, 2.3.1.86, 4.2.1.61), no gene assigned.
- NADH + H+ + (2E)-Hexadecenoyl-[acp] → NAD + hexadecanoyl-acp in the cytosol. Hexadecanoyl-[acyl-carrier protein]:malonyl-CoA (EC 1.3.1.9, 2.3.1.86), no gene assigned.
- NADPH + H+ + (2E)-Hexadecenoyl-[acp] → NADP + hexadecanoyl-acp in the cytosol. Hexadecanoyl-[acyl-carrier protein:malonyl-CoA (EC 1.3.1.10, 2.3.1.85), no gene assigned.
- NADPH + H+ + (2E)-Tetradecenoyl-[acp] → NADP + Myristoyl-ACP in the cytosol. Tetradecanoyl-[acyl-carrier protein]:malonyl-CoA (EC 1.3.1.10, 2.3.1.85), no gene assigned.
- H2O + Dodecanoyl-ACP → H+ + ddca + ACP in the cytosol. Dodecanoyl-[acyl-carrier-protein] hydrolase (EC 3.1.2.21, 3.1.2.14), no gene assigned.
- NADPH + H+ + (2E)-Dodecenoyl-[acp] → NADP + Dodecanoyl-ACP in the cytosol. Dodecanoyl-[acyl-carrier protein]: malonyl-CoA (EC 1.3.1.10, 2.3.1.85), no gene assigned.
- H2O + Decanoyl-ACP → H+ + Decanoate + ACP in the cytosol. fatty-acyl-ACP hydrolase (EC 3.1.2.14, 3.1.2.-), no gene assigned.
- NADPH + H+ + (2E)-Decenoyl-[acp] → NADP + Decanoyl-ACP in the cytosol. Decanoyl-[acyl-carrier protein]:malonyl-CoA (EC 1.3.1.10, 2.3.1.85), no gene assigned.
- H+ + Butyryl-ACP + Malonyl-acyl-carrierprotein- → CO2 + 3-Oxohexanoyl-[acp] + ACP in the cytosol. butyryl-[acyl-carrier protein]:malonyl-[acyl-carrier-protein] (EC 2.3.1.41, 2.3.1.85, 2.3.1.86, 2.3.1.179, 2.3.1.180), no gene assigned.
- NADPH + H+ + 3-Oxohexanoyl-[acp] → NADP + D-3-Hydroxyhexanoyl-[acp] in the cytosol. (3R)-3-Hydroxyhexanoyl-[acyl-carrier-protein]:NADP+ oxidoreductase (EC 1.1.1.100, 2.3.1.85, 2.3.1.86), no gene assigned.
- D-3-Hydroxyhexanoyl-[acp] ⇌ H2O + (2E)-Hexenoyl-[acp] in the cytosol. (3R)-3-Hydroxybutanoyl-[acyl-carrier-protein] hydro-lyase (EC 2.3.1.85, 2.3.1.86, 4.2.1.58), no gene assigned.
- NADH + H+ + (2E)-Hexenoyl-[acp] → NAD + Hexanoyl-ACP in the cytosol. Hexanoyl-[acyl-carrier protein]:malonyl-CoA (EC 1.3.1.9, 2.3.1.86), no gene assigned.
- H+ + Hexanoyl-ACP + Malonyl-acyl-carrierprotein- → CO2 + 3-oxooctanoyl-acp + ACP in the cytosol. hexanoyl-[acyl-carrier protein]:malonyl-[acyl-carrier-protein] (EC 2.3.1.41, 2.3.1.85, 2.3.1.86, 2.3.1.179, 2.3.1.180), no gene assigned.
- NADPH + H+ + 3-oxooctanoyl-acp → NADP + (R)-3-Hydroxyoctanoyl-[acyl-carrier protein] in the cytosol. (3R)-3-Hydroxyoctanoyl-[acyl-carrier-protein]:NADP+ oxidoreductase (EC 1.1.1.100, 2.3.1.85, 2.3.1.86), no gene assigned.
- (R)-3-Hydroxyoctanoyl-[acyl-carrier protein] ⇌ H2O + (2E)-Octenoyl-[acp] in the cytosol. (3R)-3-Hydroxybutanoyl-[acyl-carrier-protein] hydro-lyase (EC 2.3.1.85, 2.3.1.86, 4.2.1.58, 4.2.1.59, 4.2.1.61), no gene assigned.
- NADH + H+ + (2E)-Octenoyl-[acp] → NAD + Octanoyl-ACP in the cytosol. Octanoyl-[acyl-carrier protein]:malonyl-CoA (EC 1.3.1.9, 2.3.1.86), no gene assigned.
- H2O + Octanoyl-ACP → H+ + octanoate + ACP in the cytosol. fatty-acyl-ACP hydrolase (EC 3.1.2.14, 3.1.2.-), no gene assigned.
- NADPH + H+ + (2E)-Octenoyl-[acp] → NADP + Octanoyl-ACP in the cytosol. Octanoyl-[acyl-carrier protein]:malonyl-CoA (EC 1.3.1.10, 2.3.1.85), no gene assigned.
- NADPH + H+ + (2E)-Hexenoyl-[acp] → NADP + Hexanoyl-ACP in the cytosol. Hexanoyl-[acyl-carrier protein]:oxoacyl- and enoyl-reducing and (EC 1.3.1.10, 2.3.1.85), no gene assigned.
- H+ + Malonyl-acyl-carrierprotein- + Acetyl-ACP → CO2 + Acetoacetyl-ACP + ACP in the cytosol. Acyl-[acyl-carrier-protein]:malonyl-[acyl-carrier-protein] (EC 2.3.1.41, 2.3.1.85, 2.3.1.86, 2.3.1.179, 2.3.1.180), no gene assigned.
- NADP + (R)-3-Hydroxybutanoyl-[acyl-carrier protein] ⇌ NADPH + H+ + Acetoacetyl-ACP in the cytosol. (3R)-3-Hydroxybutanoyl-[acyl-carrier protein]:NADP+ oxidoreductase (EC 1.1.1.100, 2.3.1.85, 2.3.1.86), no gene assigned.
- ATP + CoA + H+ + Palmitate → PPi + AMP + Palmitoyl-CoA in the cytosol. Palmitate:CoA ligase (AMP-forming) (EC 6.2.1.3), no gene assigned.
- (R)-3-Hydroxybutanoyl-[acyl-carrier protein] ⇌ H2O + But-2-enoyl-[acyl-carrier protein] in the cytosol. (3R)-3-Hydroxybutanoyl-[acyl-carrier-protein] hydro-lyase (EC 4.2.1.58), no gene assigned.
- NADH + H+ + But-2-enoyl-[acyl-carrier protein] → NAD + Butyryl-ACP in the cytosol. Butyryl-[acyl-carrier protein]:malonyl-CoA (EC 1.3.1.9, 2.3.1.86), no gene assigned.
- NADPH + H+ + But-2-enoyl-[acyl-carrier protein] → NADP + Butyryl-ACP in the cytosol. Butyryl-[acyl-carrier protein]:malonyl-CoA (EC 1.3.1.10), no gene assigned.
- H2O + Octadecenoyl-ACP → H+ + Oleate + ACP in the cytosol. Oleoyl-[acyl-carrier-protein] hydrolase (EC 3.1.2.14), no gene assigned.
- NADPH + H+ + 3-Oxostearoyl-[acp] → NADP + 3-Hydroxystearoyl-[acp] in the cytosol. 3oxoacyl-acp reductase (c18:0) (EC 1.1.1.100), no gene assigned.
- H2O + (2E)-Octadecenoyl-[acp] → 3-Hydroxystearoyl-[acp] in the cytosol. 3hydroxyacyl-acp dehydratase (c18:0) (EC 4.2.1.-), no gene assigned.
- NADH + H+ + (2E)-Octadecenoyl-[acp] → NAD + Stearoyl-[acyl-carrier protein] in the cytosol. rxn07579 (EC 1.3.1.-), no gene assigned.
- H2O + Octadecanoyl-ACP → H+ + ocdca + ACP in the cytosol. fatty-acyl-ACP hydrolase (EC 3.1.2.14), no gene assigned.